Nucleotide interconversion in Streptococcus agalactiae FSL S3 023
Subsystem of AGORA2 Streptococcus agalactiae FSL S3 023, a genome-scale metabolic model of Streptococcus agalactiae FSL S3 023, version 2.01. It holds 70 reactions and 51 genes.

reaction | equation | compartment | EC | gene rule | PMID
23PDE2: 2,3-Cyclic UMP 3-nucleotidohydrolase | 2,3-cyclic UMP(1-) + H2O → 3-UMP(2-) + H+ | cytosol | 3.1.4.16 | SAG0036_RS118965 or WP_000033919.1 | -
23PDE4: 2,3-Cyclic CMP 3-nucleotidohydrolase | 2,3-Cyclic CMP + H2O → 3-cmp + H+ | cytosol | 3.1.4.16 | WP_000033919.1 or SAG0036_RS118965 | -
23PDE7: 2,3-Cyclic AMP 3-nucleotidohydrolase | 2,3-Cyclic AMP + H2O → 3-AMP(2-) + H+ | cytosol | 3.1.4.16 | SAG0036_RS118965 or WP_000033919.1 | -
23PDE9: 2,3-Cyclic GMP 3-nucleotidohydrolase | 2,3-Cyclic GMP + H2O → 3-GMP + H+ | cytosol | 3.1.4.16 | SAG0036_RS118965 or WP_000033919.1 | -
ADK1: Adenylate Kinase | AMP + ATP ⇌ 2 ADP | cytosol | 2.7.4.3 | 1154794.3.7_17.peg | -
ADK3: Adentylate Kinase (GTP) | AMP + GTP ⇌ ADP + GDP | cytosol | 2.7.4.10, 2.7.4.4 | 1154794.3.7_17.peg | -
ADNCYC: Adenylate Cyclase | ATP → 3,5-cyclic AMP(1-) + Diphosphate | cytosol | 4.6.1.1 | (SAG0036_RS111430 or WP_000149081.1) or (WP_000149081.1 or SAG0036_RS111430) | -
ADPRDP: ADPribose Diphosphatase | ADPribose + H2O → AMP + 2 H+ + alpha-D-Ribose 5-phosphate | cytosol | 3.6.1.13 | SAG0036_RS116175 or QOR44_RS07540 [WP_000344991.1] | -
BPNT: 3, 5-Bisphosphate Nucleotidase | H2O + adenosine 3,5-bismonophosphate(4-) → AMP + phosphate | cytosol | 3.1.3.7, 3.1.3.97 | - | -
CYTDK1: ATPcytidine 5-Phosphotransferase | ATP + Cytidine → ADP + CMP + H+ | cytosol | 2.7.1.213, 2.7.1.48 | SAG0036_RS113460 or udk [WP_001227823.1] | -
CYTDK2: cytidine kinase (GTP) | Cytidine + GTP → CMP + GDP + H+ | cytosol | 2.7.1.213, 2.7.1.48 | SAG0036_RS113460 or udk [WP_001227823.1] | -
CYTK1: Cytidylate Kinase (CMP) | ATP + CMP ⇌ ADP + CDP | cytosol | 2.7.4.14, 2.7.4.25 | SAG0036_RS114670 or WP_001084717.1 | -
ADK5: adenylate kinase (CTP) | AMP + CTP ⇌ ADP + CDP | cytosol | - | 1154794.3.7_17.peg | -
NDPK3: Nucleoside-Diphosphate Kinase (ATP:CDP) | ATP + CDP ⇌ ADP + CTP | cytosol | 2.7.4.6 | SAG0036_RS113815 or WP_000438314.1 | -
RNTR3: ribonucleoside-triphosphate reductase (CTP) | CTP + Reduced thioredoxin → dCTP + H2O + Oxidized thioredoxin | cytosol | 1.17.4.2 | SAG0036_RS119575 | -
ADK8: adenylate kinase (dCTP) | AMP + dCTP ⇌ ADP + dCDP | cytosol | - | 1154794.3.7_17.peg | -
CYTK2: Cytidylate Kinase (dCMP) | ATP + dCMP ⇌ ADP + dCDP | cytosol | 2.7.4.13, 2.7.4.14, 2.7.4.25 | SAG0036_RS114670 or WP_001084717.1 | -
NDPK7: Nucleoside-Diphosphate Kinase (ATP:dCDP) | ATP + dCDP ⇌ ADP + dCTP | cytosol | 2.7.4.6 | SAG0036_RS113815 or WP_000438314.1 | -
RNDR3: Ribonucleoside-Diphosphate Reductase (CDP) | CDP + Reduced thioredoxin → dCDP + H2O + Oxidized thioredoxin | cytosol | 1.17.4.1 | (SAG0036_RS113420 or SAG0036_RS119360) and (SAG0036_RS119370 or SAG0036_RS113425) and (SAG0036_RS118960 or SAG0036_RS119365) | -
DURIK1: Deoxyuridine Kinase (ATP:Deoxyuridine) | ATP + Deoxyuridine → ADP + dUMP + H+ | cytosol | 2.7.1.145, 2.7.1.21 | SAG0036_RS111515 or WP_000068112.1 | -
TMDS: Thymidylate Synthase | dUMP + 5,10-Methylenetetrahydrofolate → 7,8-Dihydrofolate + dTMP | cytosol | 2.1.1.45 | 1154794.3.1272_20.peg | -
DTMPK: DTMP Kinase | ATP + dTMP → ADP + dTDP | cytosol | 2.7.4.12, 2.7.4.13, 2.7.4.9 | SAG0036_RS116020 or WP_000715594.1 | -
ADK10: adenylate kinase (dTTP) | AMP + dTTP ⇌ ADP + dTDP | cytosol | - | 1154794.3.7_17.peg | -
NDPK4: Nucleoside-Diphosphate Kinase (ATP:dTDP) | ATP + dTDP ⇌ ADP + dTTP | cytosol | 2.7.4.6 | SAG0036_RS113815 or WP_000438314.1 | -
URIDK3: ATP:dUMP Phosphotransferase | ATP + dUMP ⇌ ADP + dUDP | cytosol | 3.2.1.18 | (SAG0036_RS117055 or gmk [WP_000003861.1]) or WP_000715594.1 | -
ADK11: adenylate kinase (dUTP) | AMP + dUTP ⇌ ADP + dUDP | cytosol | - | 1154794.3.7_17.peg | -
NDPK6: Nucleoside-Diphosphate Kinase (ATP:dUDP) | ATP + dUDP ⇌ ADP + dUTP | cytosol | 2.7.4.6 | SAG0036_RS113815 or WP_000438314.1 | -
DURIPP: Deoxyuridine Phosphorylase | Deoxyuridine + phosphate ⇌ 2-Deoxy-D-ribose 1-phosphate + uracil | cytosol | 2.4.2.1, 2.4.2.2, 2.4.2.3, 2.4.2.4 | (SAG0036_RS112570 or SAG0036_RS112560) or (WP_001866071.1 or WP_000173387.1 or deoD [WP_000022113.1]) | -
NDPK1: Nucleoside-Diphosphate Kinase (ATP:GDP) | ATP + GDP ⇌ ADP + GTP | cytosol | 2.7.4.6 | SAG0036_RS113815 or WP_000438314.1 | -
NDPK10: Nucleoside-Diphosphate Kinase (ATP:DIDP) | ATP + dIDP ⇌ ADP + dITP(4-) | cytosol | 2.7.4.6 | WP_000438314.1 | -
NDPK2: Nucleoside-Diphosphate Kinase (ATP:UDP) | ATP + UDP ⇌ ADP + UTP | cytosol | 2.7.4.6 | 1154794.3.1385_16.peg | -
CTPS1: CTP Synthase (NH3) | ATP + Ammonium + UTP → ADP + CTP + 2 H+ + phosphate | cytosol | 6.3.4.2 | SAG0036_RS110860 or (WP_000514047.1 or SAG0036_RS110770) | -
CYTDK4: UTPcytidine 5-phosphotransferase | Cytidine + UTP → CMP + H+ + UDP | cytosol | 2.7.1.48 | SAG0036_RS113460 or udk [WP_001227823.1] | -
RNTR4: ribonucleoside-triphosphate reductase (UTP) | Reduced thioredoxin + UTP → dUTP + H2O + Oxidized thioredoxin | cytosol | 1.17.4.2 | SAG0036_RS119575 | -
UTPATPT: Uridine triphosphate:AMP phosphotransferase | AMP + UTP ⇌ ADP + UDP | cytosol | 2.7.4.10 | 1154794.3.7_17.peg | -
NPPH: ATP:nucleoside-phosphate phosphotransferase | ATP + Nucleoside phosphate ⇌ ADP + Nucleoside diphosphate | cytosol | - | gmk [WP_000003861.1] or SAG0036_RS117055 | -
NTD7: 5-Nucleotidase (AMP) | AMP + H2O → Adenosine + phosphate | cytosol | 3.1.3.5 | SAG0036_RS114400 | -
ADNK1: Adenosine Kinase | Adenosine + ATP → ADP + AMP + H+ | cytosol | 2.7.1.20, 2.7.1.74 | WP_000930245.1 or SAG0036_RS116370 | -
PUNP1: Purine-Nucleoside Phosphorylase (Adenosine) | Adenosine + phosphate ⇌ Adenine + alpha-D-Ribose 1-phosphate | cytosol | 2.4.2.1 | (SAG0036_RS112560 or SAG0036_RS112570) or (WP_000173387.1 or deoD [WP_000022113.1] or WP_001866071.1) | -
PUNP7: Purine-Nucleoside Phosphorylase (Xanthosine) | phosphate + xanthosine ⇌ alpha-D-Ribose 1-phosphate + Xanthine | cytosol | 2.4.2.-, 2.4.2.1 | (SAG0036_RS112570 or SAG0036_RS112560) or (deoD [WP_000022113.1] or WP_000173387.1 or WP_001866071.1) | -
RNDR1: Ribonucleoside-Diphosphate Reductase (ADP) | ADP + Reduced thioredoxin → dADP + H2O + Oxidized thioredoxin | cytosol | 1.17.4.1 | (SAG0036_RS113425 or SAG0036_RS119370) and (SAG0036_RS118960 or SAG0036_RS119365) and (SAG0036_RS113420 or SAG0036_RS119360) | -
ADK7: adenylate kinase (dATP) | AMP + dATP ⇌ ADP + dADP | cytosol | - | 1154794.3.7_17.peg | -
GK2: guanylate kinase (GMPdATP) | dATP + GMP ⇌ dADP + GDP | cytosol | 2.7.4.8 | SAG0036_RS117055 or gmk [WP_000003861.1] | -
NDPK8: Nucleoside-Diphosphate Kinase (ATP:dADP) | ATP + dADP ⇌ ADP + dATP | cytosol | 2.7.4.6 | SAG0036_RS113815 or WP_000438314.1 | -
r0345: ATP:AMP Phosphotransferase Ec:2.7.4.11 | ATP + dAMP(2-) ⇌ ADP + dADP | cytosol | 2.7.4.11 | WP_001050420.1 or SAG0036_RS120440 | -
RNDR2: Ribonucleoside-Diphosphate Reductase (GDP) | GDP + Reduced thioredoxin → dGDP + H2O + Oxidized thioredoxin | cytosol | 1.17.4.1 | (SAG0036_RS119370 or SAG0036_RS113425) and (SAG0036_RS118960 or SAG0036_RS119365) and (SAG0036_RS113420 or SAG0036_RS119360) | -
ADK9: adenylate kinase (dGTP) | AMP + dGTP ⇌ ADP + dGDP | cytosol | - | 1154794.3.7_17.peg | -
DGK1: Deoxyguanylate Kinase (dGMP:ATP) | ATP + dGMP ⇌ ADP + dGDP | cytosol | 2.7.4.12, 2.7.4.13, 2.7.4.8 | (gmk [WP_000003861.1] or SAG0036_RS117055) or (gmk [WP_000003861.1] or SAG0036_RS117055) | -
NDPK5: Nucleoside-Diphosphate Kinase (ATP:dGDP) | ATP + dGDP ⇌ ADP + dGTP | cytosol | 2.7.4.6 | SAG0036_RS113815 or WP_000438314.1 | -
NTPTP1: Nucleoside triphosphate tripolyhydrolase | dGTP + H2O → Deoxyguanosine + triphosphate(5-) | cytosol | 3.1.5.1 | SAG0036_RS118530 | -
r0456: ATP:Deoxyguanosine 5-Phosphotransferase | ATP + Deoxyguanosine → ADP + dGMP + H+ | cytosol | 2.7.1.113 | (SAG0036_RS119270 and (WP_000909527.1 or SAG0036_RS119270)) or SAG0036_RS119270 | -
NTD8: 5-Nucleotidase (dGMP) | dGMP + H2O → Deoxyguanosine + phosphate | cytosol | 3.1.3.5, 3.1.3.89 | SAG0036_RS114400 | -
ADK2: adenylate kinase (Inorganic triphosphate) | AMP + triphosphate(5-) ⇌ ADP + Diphosphate | cytosol | 2.7.4.3 | SAG0036_RS120440 or WP_001050420.1 | -
RNDR4: Ribonucleoside-Diphosphate Reductase (UDP) | Reduced thioredoxin + UDP → dUDP + H2O + Oxidized thioredoxin | cytosol | 1.17.4.1 | (SAG0036_RS113420 or SAG0036_RS119360) and (SAG0036_RS118960 or SAG0036_RS119365) and (SAG0036_RS113425 or SAG0036_RS119370) | -
RNTR1: ribonucleoside-triphosphate reductase (ATP) | ATP + Reduced thioredoxin → dATP + H2O + Oxidized thioredoxin | cytosol | 1.17.4.2 | SAG0036_RS119575 | -
RNTR2: ribonucleoside-triphosphate reductase (GTP) | GTP + Reduced thioredoxin → dGTP + H2O + Oxidized thioredoxin | cytosol | 1.17.4.2 | SAG0036_RS119575 | -
TMDK1: Thymidine Kinase (ATP:Thymidine) | ATP + Thymidine → ADP + dTMP + H+ | cytosol | 2.7.1.145, 2.7.1.21 | WP_000068112.1 or SAG0036_RS111515 | -
UMPK: UMP Kinase | ATP + UMP ⇌ ADP + UDP | cytosol | 2.7.4.14, 2.7.4.22, 2.7.4.4 | (WP_001050420.1 or SAG0036_RS120440) or (SAG0036_RS117055 or gmk [WP_000003861.1]) | -
ADSS: Adenylosuccinate Synthase | L-aspartate + GTP + IMP → N6-(1,2-Dicarboxyethyl)-AMP + GDP + 2 H+ + phosphate | cytosol | 6.3.4.4 | 1154794.3.1175.peg | -
CYTDK3: ITPcytidine 5-phosphotransferase | Cytidine + ITP(3-) → CMP + H+ + IDP(3-) | cytosol | 2.7.4.14 | SAG0036_RS114670 or WP_001084717.1 | -
NDPK9: Nucleoside-Diphosphate Kinase (ATP:IDP) | ATP + IDP(3-) ⇌ ADP + ITP(3-) | cytosol | 2.7.4.6 | SAG0036_RS113815 or WP_000438314.1 | -
DADA: Deoxyadenosine Deaminase | 2-deoxyadenosine + H2O + H+ → Deoxyinosine + Ammonium | cytosol | 3.5.4.4 | WP_000189639.1 or SAG0036_RS118655 | -
DADNK: Deoxyadenosine Kinase | ATP + 2-deoxyadenosine → ADP + dAMP(2-) + H+ | cytosol | 2.7.1.145, 2.7.1.74, 2.7.1.76 | SAG0036_RS119270 and (WP_000909527.1 or SAG0036_RS119270) | -
NTD6: 5-Nucleotidase (dAMP) | dAMP(2-) + H2O → 2-deoxyadenosine + phosphate | cytosol | 3.1.3.5, 3.1.3.89 | SAG0036_RS114400 | -
GK1: Guanylate Kinase (GMP:ATP) | ATP + GMP ⇌ ADP + GDP | cytosol | 2.7.4.8 | (gmk [WP_000003861.1] or SAG0036_RS117055) or (gmk [WP_000003861.1] or SAG0036_RS117055) | -
GMPR: GMP Reductase | GMP + 2 H+ + NADPH → IMP + NADP+ + Ammonium | cytosol | 1.7.1.7 | 1154794.3.1874.peg | -
IMPD: IMP Dehydrogenase | H2O + IMP + NAD+ → H+ + NADH + Xanthosine 5-phosphate | cytosol | 1.1.1.205 | 1154794.3.1103_19.peg or 1154794.3.1754_19.peg | -
GMPS2: GMP Synthase | ATP + L-glutamine + H2O + Xanthosine 5-phosphate → AMP + L-glutamate + GMP + 2 H+ + Diphosphate | cytosol | 6.3.5.2 | 1154794.3.129_17.peg | -
NTD9: 5-Nucleotidase (GMP) | GMP + H2O → Guanosine + phosphate | cytosol | 3.1.3.5 | SAG0036_RS114400 | -
NTD10: 5-Nucleotidase (XMP) | H2O + Xanthosine 5-phosphate → phosphate + xanthosine | cytosol | 3.1.3.5 | SAG0036_RS114400 | -

Genes: SAG0036_RS118965, WP_000033919.1, 1154794.3.7_17.peg, SAG0036_RS120440, WP_001050420.1, SAG0036_RS111430, WP_000149081.1, WP_000930245.1, SAG0036_RS116370, SAG0036_RS116175, QOR44_RS07540, 1154794.3.1175.peg, SAG0036_RS110860, WP_000514047.1, SAG0036_RS110770, SAG0036_RS113460, udk, SAG0036_RS114670, WP_001084717.1, WP_000189639.1, SAG0036_RS118655, SAG0036_RS119270, WP_000909527.1, gmk, SAG0036_RS117055, SAG0036_RS116020, WP_000715594.1, SAG0036_RS111515, WP_000068112.1, SAG0036_RS112570, SAG0036_RS112560, WP_001866071.1, WP_000173387.1, deoD, 1154794.3.1874.peg, 1154794.3.129_17.peg, 1154794.3.1103_19.peg, 1154794.3.1754_19.peg, SAG0036_RS113815, WP_000438314.1, 1154794.3.1385_16.peg, SAG0036_RS114400, SAG0036_RS118530, SAG0036_RS113425, SAG0036_RS119370, SAG0036_RS118960, SAG0036_RS119365, SAG0036_RS113420, SAG0036_RS119360, SAG0036_RS119575, 1154794.3.1272_20.peg